Oxidative phosphorylation in Saccharomyces cerevisiae S288C
Subsystem of The Consensus Genome-Scale Metabolic Model of Yeast (hongzhonglu/digital_cell_course), a genome-scale metabolic model of Saccharomyces cerevisiae S288C. It holds 11 reactions and 54 genes.

- ADP [mitochondrion] + 3 H+ [cytoplasm] + phosphate [mitochondrion] → ATP [mitochondrion] + 2 H+ [mitochondrion] + H2O [mitochondrion]. ATP synthase (EC 3.6.3.14), encoded by ATP8 and ATP6 and OLI1 and ATP1 and ATP3 and ATP16 and ATP5 and ATP17 and ATP2 and ATP7 and ATP14 and ATP18 and ATP4 and ATP15 and TIM11 and ATP20 and ATP19. PMID 6223276, 10576729.
- diphosphate + H2O → H+ + 2 phosphate in the cytoplasm. inorganic diphosphatase (EC 3.6.1.1), encoded by IPP1. PMID 8224193.
- H+ [cytoplasm] + NADH [cytoplasm] + ubiquinone-6 [mitochondrion] → NAD [cytoplasm] + ubiquinol-6 [mitochondrion]. NADH dehydrogenase, cytosolic/mitochondrial (EC 1.6.5.9), encoded by NDE2 or NDE1. PMID 9733747.
- H+ + NADH + ubiquinone-6 → NAD + ubiquinol-6 in the mitochondrion. NADH:ubiquinone oxidoreductase (EC 1.6.5.9), encoded by NDI1.
- H2O + polyphosphate ⇌ H+ + 2 phosphate in the vacuole. polyphosphate phosphohydrolase, v (EC 3.6.1.10, 3.6.1.11), encoded by PPX1 or PPN1. Volatile esters and polyphosphate curation (PR #337)
- H2O + polyphosphate ⇌ H+ + 2 phosphate in the mitochondrion. polyphosphate phosphohydrolase, m (EC 3.6.1.10, 3.6.1.11), encoded by PPX1 or PPN1. Volatile esters and polyphosphate curation (PR #337)
- H2O + polyphosphate ⇌ H+ + 2 phosphate in the nucleus. polyphosphate phosphohydrolase, n (EC 3.6.1.10, 3.6.1.11), encoded by PPX1 or PPN1. Volatile esters and polyphosphate curation (PR #337)
- 2 ferrocytochrome c + hydrogen peroxide → 2 ferricytochrome c + 2 H2O in the mitochondrion. ferrocytochrome-c:hydrogen-peroxide oxidoreductase (EC 1.11.1.5), encoded by (CYC7 and CCP1) or (CYC1 and CCP1). MetaNetX ID curated (PR #220)
- 2 ferricytochrome c [mitochondrion] + 1.266 H+ [mitochondrion] + ubiquinol-6 [mitochondrion] → 2 ferrocytochrome c [mitochondrion] + 2.532 H+ [cytoplasm] + ubiquinone-6 [mitochondrion]. ubiquinol:ferricytochrome c reductase (EC 1.10.2.2), encoded by (COB and COR1 and QCR7 and RIP1 and CYC7 and QCR6 and QCR9 and QCR10 and QCR8 and CYT1 and QCR2) or (COB and COR1 and QCR7 and RIP1 and QCR6 and QCR9 and QCR10 and QCR8 and CYC1 and CYT1 and QCR2).
- ferrocytochrome c [mitochondrion] + 1.266 H+ [mitochondrion] + 0.25 oxygen [mitochondrion] → ferricytochrome c [mitochondrion] + 0.633 H+ [cytoplasm] + 0.5 H2O [mitochondrion]. ferrocytochrome-c:oxygen oxidoreductase (EC 1.9.3.1), encoded by (COX1 and COX2 and COX3 and COX9 and CYC7 and COX4 and COX13 and COX6 and COX5B and COX12 and COX8 and COX7) or (COX1 and COX2 and COX3 and COX9 and CYC7 and COX4 and COX13 and COX6 and COX12 and COX8 and COX7 and COX5A) or (COX1 and COX2 and COX3 and COX9 and COX4 and COX13 and COX6 and COX5B and CYC1 and COX12 and COX8 and COX7) or (COX1 and COX2 and COX3 and COX9 and COX4 and COX13 and COX6 and CYC1 and COX12 and COX8 and COX7 and COX5A) or (COX1 and COX2 and COX3 and COX9 and COX23 and COX20 and COX18 and COX16 and COX11 and COX19). PMID 21964735. MetaNetX ID curated (PR #220)
- 2 ferricytochrome c [mitochondrion] + 2 thiosulfate [cytoplasm] ⇌ 2 ferrocytochrome c [mitochondrion] + tetrathionate [cytoplasm]. thiosulfate:ferricytochrome-c oxidoreductase (EC 1.8.2.2), no gene assigned. added after the Biolog update (PR #149); R00029;tetrathionate_S Source | MetaNetX ID curated (PR #220) | KEGG ID curated (PR #220) | model.S(2597,3743) curated (PR #222) | model.S(2598,3743) curated (PR #222)

Genes: ATP8, ATP6, OLI1, ATP1, ATP3, ATP16, ATP5, ATP17, ATP2, ATP7, ATP14, ATP18, ATP4, ATP15, TIM11, ATP20, ATP19, CYC7, CCP1, CYC1, COX1, COX2, COX3, COX9, COX4, COX13, COX6, COX5B, COX12, COX8, COX7, COX5A, COX23, COX20, COX18, COX16, COX11, COX19, COB, COR1, QCR7, RIP1, QCR6, QCR9, QCR10, QCR8, CYT1, QCR2, IPP1, NDE2, NDE1, NDI1, PPX1, PPN1